matlab (sysbiolux/ISB705MetabolicNetworkModeling): Fatty acid oxidation (part 2 of 8)
Organism: Homo sapiens
961 reactions and 90 genes.

143. Carnitine Fatty-Acyl Transferase, EC 2.3.1.21
   L-Carnitine + Pentadecanoyl Coenzyme A <-> Coenzyme A + Pentadecanoylcarnitine  (cytosol)
   Genes: CPT1B or CPT1B or CPT1B or CPT1A or CPT1C or CPT1B
   Evidence: PMID 1988962

144. Pentadecanoate Transport into the Mitochondria
   Pentadecanoylcarnitine [cytosol] <-> Pentadecanoylcarnitine [mitochondrion]
   Genes: SLC25A20
   Evidence: PMID 14598172

145. Carnitine Fatty-Acyl Transferase, EC 2.3.1.21
   L-Carnitine + R Total 3 Coenzyme A <-> Coenzyme A + R Total 3 Carnitine  (cytosol)
   Genes: CPT1B or CPT1B or CPT1B or CPT1A or CPT1C or CPT1B
   Evidence: PMID 1988962

146. R Group Transport into the Mitochondria
   R Total 3 Carnitine [cytosol] <-> R Total 3 Carnitine [mitochondrion]
   Genes: SLC25A20
   Evidence: PMID 14598172

147. Carnitine O-Palmitoyltransferase, EC 2.3.1.21
   L-Carnitine + Stearidonoyl Coenzyme A <-> Coenzyme A + 6Z,9Z,12Z,15Z-Octadecatetraenoylcarnitine  (cytosol)
   Genes: CPT1B or CPT1B or CPT1B or CPT1C or CPT1A or CPT1B

148. Transport into the Mitochondria (Carnitine)
   6Z,9Z,12Z,15Z-Octadecatetraenoylcarnitine [cytosol] <-> 6Z,9Z,12Z,15Z-Octadecatetraenoylcarnitine [mitochondrion]
   Genes: SLC25A20

149. Carnitine O-Palmitoyltransferase, EC 2.3.1.21
   L-Carnitine + (9Z,12Z,15Z,18Z,21Z)-Tetracosapentaenoyl Coenzyme A <-> Coenzyme A + 9Z,12Z,15Z,18Z,21Z-Tetracosapentaenoylcarnitine  (cytosol)
   Genes: CPT1B or CPT1B or CPT1B or CPT1C or CPT1A or CPT1B

150. Transport into the Mitochondria (Carnitine)
   9Z,12Z,15Z,18Z,21Z-Tetracosapentaenoylcarnitine [cytosol] <-> 9Z,12Z,15Z,18Z,21Z-Tetracosapentaenoylcarnitine [mitochondrion]
   Genes: SLC25A20

151. Carnitine O-Palmitoyltransferase, EC 2.3.1.21
   L-Carnitine + Tetracosa-6,9,12,15,18-All-Cis-Pentaenoyl Coenzyme A <-> Coenzyme A + 6Z,9Z,12Z,15Z,18Z-Tetracosapentaenoylcarnitine  (cytosol)
   Genes: CPT1B or CPT1B or CPT1B or CPT1C or CPT1A or CPT1B

152. Transport into the Mitochondria (Carnitine)
   6Z,9Z,12Z,15Z,18Z-Tetracosapentaenoylcarnitine [cytosol] <-> 6Z,9Z,12Z,15Z,18Z-Tetracosapentaenoylcarnitine [mitochondrion]
   Genes: SLC25A20

153. Carnitine O-Palmitoyltransferase, EC 2.3.1.21
   L-Carnitine + (9Z,12Z,15Z,18Z)-Tetracosatetraenoyl Coenzyme A <-> Coenzyme A + 9Z,12Z,15Z,18Z-Tetracosatetraenoylcarnitine  (cytosol)
   Genes: CPT1B or CPT1B or CPT1B or CPT1C or CPT1A or CPT1B

154. Transport into the Mitochondria (Carnitine)
   9Z,12Z,15Z,18Z-Tetracosatetraenoylcarnitine [cytosol] <-> 9Z,12Z,15Z,18Z-Tetracosatetraenoylcarnitine [mitochondrion]
   Genes: SLC25A20

155. Carnitine O-Palmitoyltransferase, EC 2.3.1.21
   L-Carnitine + Eicosa-5,8,11,14,17-All-Cis-Pentaenoyl Coenzyme A <-> Coenzyme A + 5Z,8Z,11Z,14Z,17Z-Eicosapentaenoylcarnitine  (cytosol)
   Genes: CPT1B or CPT1B or CPT1B or CPT1C or CPT1A or CPT1B

156. Transport into the Mitochondria (Carnitine)
   5Z,8Z,11Z,14Z,17Z-Eicosapentaenoylcarnitine [cytosol] <-> 5Z,8Z,11Z,14Z,17Z-Eicosapentaenoylcarnitine [mitochondrion]
   Genes: SLC25A20

157. Palmitoyl Coenzyme A:L-Carnitine O-Palmitoyltransferase, EC 2.3.1.21
   Proton + L-Carnitine + Malonyl Coenzyme A <-> Coenzyme A + Malonyl-Carnitin  (cytosol)
   Genes: CPT1A and CPT2
   Evidence: PMID 1735445, 1988962, 2355017, 6361812, 7892212

158. Production of Decanoylcarnitine
   L-Carnitine + Decanoyl Coenzyme A (N-C10:0 Coenzyme A) <-> Coenzyme A + Decanoyl Carnitine  (cytosol)
   Genes: CPT1A or CPT1B or CPT1C
   Evidence: PMID 18767270, 18075239

159. Transport of Decanoyl Carnitine into Extra Cellular Space
   Decanoyl Carnitine [cytosol] -> Decanoyl Carnitine [extracellular space]
   Note: elevated in MCAD

160. Production of Decenoylcarnitine
   L-Carnitine + Decenoyl Coenzyme A <-> Coenzyme A + Decenoyl Carnitine  (cytosol)
   Genes: CPT1A or CPT1B or CPT1C
   Evidence: PMID 7551818

161. Transport of Decenoyl Carnitine into Extra Cellular Space
   Decenoyl Carnitine [cytosol] -> Decenoyl Carnitine [extracellular space]
   Note: elevated in MCAD

162. Production of Decadienoylcarnitine
   L-Carnitine + Decadienoyl Coenzyme A <-> Coenzyme A + Decadienoyl Carnitine  (cytosol)
   Genes: CPT1A or CPT1B or CPT1C
   Evidence: PMID 19578400

163. Transport of Decadienoyl Carnitine into the Extra Cellular Space
   Decadienoyl Carnitine [cytosol] -> Decadienoyl Carnitine [extracellular space]
   Evidence: PMID 21215187
   Note: blood levels measured for evaluating carnitine nutritional status and  fatty acid and organic acid disorders

164. Production of Sebacoylcarnitine
   L-Carnitine + Sebacoyl Coenzyme A <-> Coenzyme A + Sebacoyl Carnitine  (cytosol)
   Genes: CPT1A or CPT1B or CPT1C
   Evidence: PMID 20173117

165. Transport of Sebacoyl Carnitine into Cytosol
   Sebacoyl Carnitine [peroxisome] <-> Sebacoyl Carnitine [cytosol]
   Genes: SLC25A20
   Note: acyl carnitines transported by CACT.

166. Transport of Sebacoyl Carnitine into Extra Cellular Space
   Sebacoyl Carnitine [cytosol] -> Sebacoyl Carnitine [extracellular space]
   Evidence: PMID 6959231, 3119938
   Note: elevated levels in urine in case of dicarboxylic aciduria

167. Production of 3-Ohdecanoylcarnitinec
   L-Carnitine + (S)-3-Hydroxydecanoyl Coenzyme A <-> Coenzyme A + 3-Hydroxydecanoylcarnitine  (cytosol)
   Genes: CPT1A or CPT1B or CPT1C

168. Transport of 3-Hydroxydecanoyl Carnitine into Extra Cellular Space
   3-Hydroxydecanoylcarnitine [cytosol] -> 3-Hydroxydecanoylcarnitine [extracellular space]
   Note: increased amounts in MCKAT and SCAD.

169. Production of Dodecanoylcarnitine
   L-Carnitine + Lauroyl Coenzyme A <-> Coenzyme A + Lauroyl Carnitine  (cytosol)
   Genes: CPT1A or CPT1B or CPT1C
   Evidence: PMID 12828998, 9498103, 3955080

170. Transport of Lauroyl Carnitine into Extra Cellular Space
   Lauroyl Carnitine [cytosol] -> Lauroyl Carnitine [extracellular space]
   Evidence: PMID 12828998, 9498103
   Note: biomarker for VLCAD is C14:1/C12 ratio in blood. Mitochondrial origin has been assumed. Abnormal concentration in multiple acyl coa dehydrogenase deficiency, carnitine uptake defect and glutaric aciduria-2.

171. Production of Dodecenoylcarnitine
   L-Carnitine + Trans-Dodec-2-Enoyl Coenzyme A <-> Coenzyme A + Dodecenoyl Carnitine  (cytosol)
   Genes: CPT1A or CPT1B or CPT1C
   Evidence: PMID 18678604

172. Transport of Dodecenoyl Carnitine into Extra Cellular Space
   Dodecenoyl Carnitine [cytosol] -> Dodecenoyl Carnitine [extracellular space]
   Note: abnormal in carnitine uptake defect.

173. Production of 3-Ohdodecanoylcarnitinec
   L-Carnitine + (S)-3-Hydroxydodecanoyl Coenzyme A <-> Coenzyme A + 3-Hydroxydodecanoylcarnitine  (cytosol)
   Genes: CPT1A or CPT1B or CPT1C

174. Transport of 3-Hydroxydodecanoyl Carnitine into Extra Cellular Space
   3-Hydroxydodecanoylcarnitine [cytosol] -> 3-Hydroxydodecanoylcarnitine [extracellular space]
   Note: increased amounts of C12OH in mouse brain in LCHAD.

175. Production of Myristoylcarnitine
   L-Carnitine + Myristoyl Coenzyme A <-> Coenzyme A + Tetradecenoylcarnitine(5)  (cytosol)
   Genes: CPT1A or CPT1B or CPT1C
   Evidence: PMID 19137688, 15653102, 12403251

176. Transport into the Mitochondria (Carnitine)
   Tetradecenoylcarnitine(5) [cytosol] <-> Tetradecenoylcarnitine(5) [mitochondrion]
   Genes: SLC25A20

177. Transport of Myristoyl Carnitine into Extra Cellular Space
   Tetradecenoylcarnitine(5) [cytosol] -> Tetradecenoylcarnitine(5) [extracellular space]
   Note: elevated in VLCAD

178. Carnitine O-Palmitoyltransferase, EC 2.3.1.21
   2 Proton + L-Carnitine + 9E-Tetradecenoyl Coenzyme A <-> Coenzyme A + Tetradecenoylcarnitine(5)  (cytosol)
   Genes: CPT1A or CPT1C or CPT1B

179. Production of Tetradecenoylcarnitine
   L-Carnitine + Tetradecenoyl Coenzyme A <-> Coenzyme A + Tetradecenoyl Carnitine  (cytosol)
   Genes: CPT1A or CPT1B or CPT1C
   Evidence: PMID 19327992, 18670371, 15466478, 11433098

180. Transport of Tetradecenoyl Carnitine into Extra Cellular Space
   Tetradecenoyl Carnitine [cytosol] -> Tetradecenoyl Carnitine [extracellular space]
   Note: elevated in VLCAD

181. Production of 3-Hydroxytetradecenoyl Carnitine
   L-Carnitine + 3-Hydroxy Tetradecenoyl-7 Coenzyme A <-> Coenzyme A + 3-Hydroxy Tetradecenoyl-7-Carnitine  (cytosol)
   Genes: CPT1A or CPT1B or CPT1C
   Evidence: PMID 21281499

182. Excretion of 3-Hydroxy Tetradecenoyl-7-Carnitine
   3-Hydroxy Tetradecenoyl-7-Carnitine [cytosol] -> 3-Hydroxy Tetradecenoyl-7-Carnitine [extracellular space]
   Evidence: PMID 21281499

183. Production of Tetradecadienoylcarnitine
   L-Carnitine + Tetradecadienoyl Coenzyme A <-> Coenzyme A + Tetradecadienoyl Carnitine  (cytosol)
   Genes: CPT1A or CPT1B or CPT1C
   Evidence: PMID 11433098

184. Transport of Tetradecadienoyl Carnitine into Extra Cellular Space
   Tetradecadienoyl Carnitine [cytosol] -> Tetradecadienoyl Carnitine [extracellular space]
   Note: elevated in VLCAD

185. Production of 3-Hydroxytetradeca Dienoyl Carnitine
   L-Carnitine + 3-Hydroxy Trans5,8Tetradecadienoyl Coenzyme A <-> Coenzyme A + 3-Hydroxy Trans5,8Tetradecadienoyl Carnitine  (cytosol)
   Genes: CPT1A or CPT1B or CPT1C
   Evidence: PMID 21281499

186. Excretion of 3-Hydroxy Trans5,8Tetradecadienoyl Carnitine
   3-Hydroxy Trans5,8Tetradecadienoyl Carnitine [cytosol] -> 3-Hydroxy Trans5,8Tetradecadienoyl Carnitine [extracellular space]
   Evidence: PMID 21281499

187. Production of 3-Hydroxytetradecanoylcarnitine
   L-Carnitine + (S)-3-Hydroxytetradecanoyl Coenzyme A <-> Coenzyme A + 3-Hydroxy-Tetradecanoyl Carnitine  (cytosol)
   Genes: CPT1A or CPT1B or CPT1C
   Note: molecular genetics and metabolism,Volume 85, Issue 2, June 2005, Pages 108-114

188. Transport of 3-Hydroxy-Tetradecanoyl Carnitine into Extra Cellular Space
   3-Hydroxy-Tetradecanoyl Carnitine [cytosol] -> 3-Hydroxy-Tetradecanoyl Carnitine [extracellular space]
   Evidence: PMID 20583174
   Note: abnormal increased pattern in LCHAD.

189. Production of 3-Hydroxyhexadecenoylcarnitine
   L-Carnitine + 3-Hydroxyhexadecenoyl Coenzyme A <-> Coenzyme A + 3-Hydroxyhexadecenoylcarnitine  (cytosol)
   Genes: CPT1A or CPT1B or CPT1C

190. Transport of 3-Hydroxyhexadecenoyl Carnitine into Extra Cellular Space
   3-Hydroxyhexadecenoylcarnitine [cytosol] -> 3-Hydroxyhexadecenoylcarnitine [extracellular space]
   Note: elevated C16:1OH in LCHAD and TFP deficiency

191. Production of 3-Hydroxy Hexadecadienoyl Carnitine
   L-Carnitine + 3-Hydroxy Trans7,10-Hexadecadienoyl Coenzyme A <-> Coenzyme A + 3-Hydroxy Trans7,10-Hexadecadienoyl Carnitine  (cytosol)
   Genes: CPT1A or CPT1B or CPT1C
   Evidence: PMID 21281499

192. Excretion of 3-Hydroxy Trans7,10-Hexadecadienoyl Carnitine
   3-Hydroxy Trans7,10-Hexadecadienoyl Carnitine [cytosol] -> 3-Hydroxy Trans7,10-Hexadecadienoyl Carnitine [extracellular space]
   Evidence: PMID 21281499

193. Production of Hexadecanedioylcarnitine
   L-Carnitine + Hexadecanedioyl Coenzyme A <-> Coenzyme A + Hexadecanedioic Acid Mono-L-Carnitine Ester  (cytosol)
   Genes: CPT1A or CPT1B or CPT1C
   Evidence: PMID 20173117

194. Transport of Hexadecanedioic Acid Mono-L-Carnitine Ester into Extra Cellular Space
   Hexadecanedioic Acid Mono-L-Carnitine Ester [cytosol] -> Hexadecanedioic Acid Mono-L-Carnitine Ester [extracellular space]
   Note: elevated in reyes syndrome

195. Production of 3-Hydroxyhexadecanoylcarnitinec
   L-Carnitine + 3-Hydroxyhexadecanoyl Coenzyme A <-> Coenzyme A + 3-Hydroxyhexadecanoylcarnitine  (cytosol)
   Genes: CPT1A or CPT1B or CPT1C

196. Transport of 3-Hydroxyhexadecanoyl Carnitine into Extra Cellular Space
   3-Hydroxyhexadecanoylcarnitine [cytosol] -> 3-Hydroxyhexadecanoylcarnitine [extracellular space]
   Note: elevated C16OH in LCHAD and TFP deficiency

197. Production of 3-Hydroxyoctadecenoylcarnitinec
   L-Carnitine + 3-Hydroxyoctadecenoyl Coenzyme A <-> Coenzyme A + 3-Hydroxy-Octadecenoyl Carnitine  (cytosol)
   Genes: CPT1A or CPT1B or CPT1C

198. Transport of 3-Hydroxy-Octadecenoyl Carnitine into Extra Cellular Space
   3-Hydroxy-Octadecenoyl Carnitine [cytosol] -> 3-Hydroxy-Octadecenoyl Carnitine [extracellular space]
   Note: elevated in LCHAD and TFP deficiency.

199. Production of 3-Hydroxyoctadecadienoylcarnitine
   L-Carnitine + 3-Hydroxyoctadecadienoyl Coenzyme A <-> Coenzyme A + 3-Hydroxyoctadecadienoylcarnitine  (cytosol)
   Genes: CPT1A or CPT1B or CPT1C

200. Transport of 3-Hydroxyoctadecadienoyl Carnitine into Extra Cellular Space
   3-Hydroxyoctadecadienoylcarnitine [cytosol] -> 3-Hydroxyoctadecadienoylcarnitine [extracellular space]
   Note: detected in FAO disorders

201. Production of 3-Hydroxyoctadecanoylcarnitine
   L-Carnitine + (S)-3-Hydroxyoctadecanoyl Coenzyme A <-> Coenzyme A + 3-Hydroxyoctadecanoyl Carnitine  (cytosol)
   Genes: CPT1A or CPT1B or CPT1C
   Evidence: PMID 7977144

202. Transport of 3-Hydroxyoctadecanoyl Carnitine into Extra Cellular Space
   3-Hydroxyoctadecanoyl Carnitine [cytosol] -> 3-Hydroxyoctadecanoyl Carnitine [extracellular space]
   Note: elevated in LCHAD and TFP deficiency.

203. Transport of Butyryl Carnitine in the Mitochondrial Matrix for Final Hydrolysis
   Coenzyme A + Butyryl Carnitine <-> Butanoyl Coenzyme A + L-Carnitine  (mitochondrion)
   Genes: CPT2
   Note: CPT-2 reaction

204. Fatty Acid Beta Oxidation (C4->C2), Mitochondrial
   Water + Nicotinamide Adenine Dinucleotide + Coenzyme A + Flavin Adenine Dinucleotide Oxidized + Butanoyl Coenzyme A -> Proton + Nicotinamide Adenine Dinucleotide - Reduced + 2 Acetyl Coenzyme A + Flavin Adenine Dinucleotide Reduced  (mitochondrion)
   Genes: ACADS and ECHS1 and HADH and ACAA2
   Evidence: PMID 20195903, 20490924

205. Transport of 11-Octadecenoyl Carnitine into the Mitochondrial Matrix
   Coenzyme A + 11-Octadecenoyl Carnitine <-> L-Carnitine + 11-Octadecenoyl Coenzyme A  (mitochondrion)
   Genes: CPT2

206. Transport of Octadecenoyl Coenzyme A into Mitochondrial Matrix
   Coenzyme A + Octadecenoyl Carnitine (Hypothetical, Position Of Double Bond Unknown) <-> L-Carnitine + Octadecenoyl Coenzyme A  (mitochondrion)
   Genes: CPT2

207. Fatty Acid Beta Oxidation (C18:1->C18:1Oh), Mitochondrial
   Water + Flavin Adenine Dinucleotide Oxidized + Octadecenoyl Coenzyme A -> Flavin Adenine Dinucleotide Reduced + 3-Hydroxyoctadecenoyl Coenzyme A  (mitochondrion)
   Genes: ACADVL and HADHA
   Evidence: PMID 9510849

208. Transport of 3-Hydroxyoctadecenoylcoa from Mitochondria into the Cytosol
   3-Hydroxyoctadecenoyl Coenzyme A [mitochondrion] <-> 3-Hydroxyoctadecenoyl Coenzyme A [cytosol]
   Genes: DBI
   Evidence: PMID 20511713, 11859412, 16908521, 8001684
   Note: acyl coA binding protein is localized in cytosol, nucelus, golgi, E.R., mitochondrial inter memebrane space. In mitochondria its released when the integrity of the organelle is compromised. It has wide role in lipid metabolism, also acts as a coA transporter between different cellular compartments. can transport accumulated acyl coAs from cutosol into mitochondria for beta oxidation or into cytosol for either transport into other compartemnts or for elliciting signalling cascades.

209. Beta Oxidation Fatty Acid, EC 4.2.1.74
   5 Water + 5 Nicotinamide Adenine Dinucleotide + 5 Coenzyme A + 4 Flavin Adenine Dinucleotide Oxidized + 11-Octadecenoyl Coenzyme A -> 5 Proton + 5 Nicotinamide Adenine Dinucleotide - Reduced + 5 Acetyl Coenzyme A + 4 Flavin Adenine Dinucleotide Reduced + Octanoyl Coenzyme A (N-C8:0 Coenzyme A)  (mitochondrion)
   Genes: ACADS or ACADM
   Note: _5 rounds of beta ox, 1 loss of degree of unsat -> 4 fad oxidized c18:1 -> c8:0 4 step FAO lumped for 2 rounds  also includes EC 1.1.1.35, 1.1.1.211, 1.3.3.6, 4.2.1.17, 4.2.1.74 NJ

210. Acyl-CoA Oxidase, EC 1.3.3.6
   Ubiquinone-10 + Octanoyl Coenzyme A (N-C8:0 Coenzyme A) -> Ubiquinol-10 + (2E)-Octenoyl Coenzyme A  (mitochondrion)
   Genes: ACOX3 or ACOX1
   Evidence: PMID 17603022, 1774065, 3597357, 6240978, 7876265

211. Fatty Acid Beta Oxidation (C8->C6), Mitochondrial
   Water + Nicotinamide Adenine Dinucleotide + Coenzyme A + Flavin Adenine Dinucleotide Oxidized + Octanoyl Coenzyme A (N-C8:0 Coenzyme A) -> Proton + Nicotinamide Adenine Dinucleotide - Reduced + Acetyl Coenzyme A + Flavin Adenine Dinucleotide Reduced + Hexanoyl Coenzyme A (N-C6:0Coenzyme A)  (mitochondrion)
   Genes: ACADM and ECHS1 and HADH and ACAA2
   Evidence: PMID 20195903, 20490924

212. Fatty Acid Beta Oxidation (C6->C4), Mitochondrial
   Water + Nicotinamide Adenine Dinucleotide + Coenzyme A + Flavin Adenine Dinucleotide Oxidized + Hexanoyl Coenzyme A (N-C6:0Coenzyme A) -> Proton + Nicotinamide Adenine Dinucleotide - Reduced + Acetyl Coenzyme A + Flavin Adenine Dinucleotide Reduced + Butanoyl Coenzyme A  (mitochondrion)
   Genes: ACADM and ECHS1 and HADH and ACAA2
   Evidence: PMID 20195903, 20490924

213. Transport of Hexanoyl Coenzyme A (N-C6:0CoA) from Mitochondria into Cytosol
   Hexanoyl Coenzyme A (N-C6:0Coenzyme A) [mitochondrion] -> Hexanoyl Coenzyme A (N-C6:0Coenzyme A) [cytosol]
   Genes: DBI
   Evidence: PMID 20511713, 11859412, 16908521, 8001684
   Note: acyl coA binding protein is localized in cytosol, nucelus, golgi, E.R., mitochondrial inter memebrane space. In mitochondria its released when the integrity of the organelle is compromised. It has wide role in lipid metabolism, also acts as a coA transporter between different cellular compartments. can transport accumulated acyl coAs from cutosol into mitochondria for beta oxidation or into cytosol for either transport into other compartemnts or for elliciting signalling cascades.

214. Production of Hexanoylcarnitine
   L-Carnitine + Hexanoyl Coenzyme A (N-C6:0Coenzyme A) <-> Coenzyme A + Hexanoyl Carnitine  (cytosol)
   Genes: CPT1A or CPT1B or CPT1C
   Evidence: PMID 8214594, 8496747, 8491807

215. Transport of Hexanoyl Carnitine into the Extra Cellular Fluid
   Hexanoyl Carnitine [cytosol] -> Hexanoyl Carnitine [extracellular space]
   Note: elevated in MCAD

216. Acylcoa Hydrolase, Cytosolic, EC 3.1.2.2
   Water + Hexanoyl Coenzyme A (N-C6:0Coenzyme A) <-> Proton + Coenzyme A + Hexanoate (N-C6:0)  (cytosol)

217. Formation of Hexanoic Acid
   Water + Hexanoyl Coenzyme A (N-C6:0Coenzyme A) -> Proton + Coenzyme A + Caproic Acid  (cytosol)
   Evidence: PMID 8371066
   Note: 5-OH-hexanoic acid, found in patients urine was considered to arise from the (w-1) oxidation of accumulating hexanoic acid, and a xenobiotic origin was also considered probable.

218. Formation of 5-Hydroxy-Hexanoate
   Oxygen + Proton + Nicotinamide Adenine Dinucleotide Phosphate - Reduced + Caproic Acid -> Water + Nicotinamide Adenine Dinucleotide Phosphate + 5-Hydroxyhexanoic Acid  (cytosol)
   Evidence: PMID 8371066
   Note: 5-OH-hexanoic acid, found in patients urine was considered to arise from the (w-1) oxidation of accumulating hexanoic acid, and a xenobiotic origin was also considered probable.

219. Acyl-Coenzyme A Hydrolase, Mitochondrial
   Water + Hexanoyl Coenzyme A (N-C6:0Coenzyme A) -> Proton + Coenzyme A + Hexanoate (N-C6:0)  (mitochondrion)

220. 2-Methyl-Branched-Chain-Enoyl Coenzyme A Reductase, EC 1.3.8.5
   Flavin Adenine Dinucleotide Oxidized + Hexanoyl Coenzyme A (N-C6:0Coenzyme A) -> Flavin Adenine Dinucleotide Reduced + Trans-Hex-2-Enoyl Coenzyme A  (mitochondrion)
   Genes: ACADSB
   Evidence: PMID 13295225, 3597357

221. Fatty Acid Beta Oxidation (C6:1->C4:0), Mitochondrial
   Water + Nicotinamide Adenine Dinucleotide + Coenzyme A + Trans-Hex-2-Enoyl Coenzyme A -> Proton + Nicotinamide Adenine Dinucleotide - Reduced + Acetyl Coenzyme A + Butanoyl Coenzyme A  (mitochondrion)
   Genes: ECHS1 and HADH and ACAA2
   Evidence: PMID 20195903, 20490924

222. Medium-Chain Acyl Coenzyme A Dehydrogenase, EC 1.3.8.7, 1.3.99.-
   Flavin Adenine Dinucleotide Oxidized + Octanoyl Coenzyme A (N-C8:0 Coenzyme A) -> Flavin Adenine Dinucleotide Reduced + (2E)-Octenoyl Coenzyme A  (mitochondrion)
   Genes: ACADM or ACAD9
   Evidence: PMID 13295225, 3597357

223. Fatty Acid Beta Oxidation (C18:1->C16:1), Mitochondrial
   Water + Nicotinamide Adenine Dinucleotide + Coenzyme A + Flavin Adenine Dinucleotide Oxidized + 11-Octadecenoyl Coenzyme A -> Proton + Nicotinamide Adenine Dinucleotide - Reduced + Acetyl Coenzyme A + Flavin Adenine Dinucleotide Reduced + Palmitoleyl Coenzyme A  (mitochondrion)
   Genes: ACADVL and HADHA and HADHB
   Evidence: PMID 20195903, 20490924
   Note: mitochondrial beta oxidation

224. Beta Oxidation Fatty Acid, EC 4.2.1.74
   4 Water + 4 Nicotinamide Adenine Dinucleotide + 4 Coenzyme A + 3 Flavin Adenine Dinucleotide Oxidized + Palmitoleyl Coenzyme A -> 4 Proton + 4 Nicotinamide Adenine Dinucleotide - Reduced + 4 Acetyl Coenzyme A + 3 Flavin Adenine Dinucleotide Reduced + Octanoyl Coenzyme A (N-C8:0 Coenzyme A)  (mitochondrion)
   Genes: ACADS or ACADM
   Note: _4 rounds of beta ox, 1 loss of degree of unsat -> only 3 fad oxidized c16:1 -> c8:0 4 step FAO lumped for 2 rounds  also includes EC 1.1.1.35, 1.1.1.211, 1.3.3.6, 4.2.1.17, 4.2.1.74 NJ

225. Fatty Acid Beta Oxidation (C16:1->C14:1), Mitochondrial
   Water + Nicotinamide Adenine Dinucleotide + Coenzyme A + Flavin Adenine Dinucleotide Oxidized + Palmitoleyl Coenzyme A -> Proton + Nicotinamide Adenine Dinucleotide - Reduced + Acetyl Coenzyme A + Flavin Adenine Dinucleotide Reduced + 7-Tetradecenoyl Coenzyme A  (mitochondrion)
   Genes: ACADVL and HADHA and HADHB
   Evidence: PMID 20195903, 20490924
   Note: mitochondrial beta oxidation

226. Fatty Acid Beta Oxidation (C14:1->C12:1), Mitochondrial
   Water + Nicotinamide Adenine Dinucleotide + Coenzyme A + Flavin Adenine Dinucleotide Oxidized + 7-Tetradecenoyl Coenzyme A -> Proton + Nicotinamide Adenine Dinucleotide - Reduced + Acetyl Coenzyme A + Flavin Adenine Dinucleotide Reduced + 5-Dodecenoyl Coenzyme A  (mitochondrion)
   Genes: ACADVL and HADHA and HADHB
   Evidence: PMID 20195903, 20490924
   Note: mitochondrial beta oxidation

227. Fatty Acid Beta Oxidation (C12:1->C10:1), Mitochondrial
   Water + Nicotinamide Adenine Dinucleotide + Coenzyme A + Flavin Adenine Dinucleotide Oxidized + 5-Dodecenoyl Coenzyme A -> Proton + Nicotinamide Adenine Dinucleotide - Reduced + Acetyl Coenzyme A + Flavin Adenine Dinucleotide Reduced + 3-Decenoyl Coenzyme A  (mitochondrion)
   Genes: ACADM and ECHS1 and HADH and ACAA2
   Evidence: PMID 20195903, 20490924
   Note: mitochondrial beta oxidation

228. Fatty Acid Beta Oxidation (C14:1->C14:1Oh), Mitochondrial
   Water + Flavin Adenine Dinucleotide Oxidized + 7-Tetradecenoyl Coenzyme A -> Flavin Adenine Dinucleotide Reduced + 3-Hydroxy Tetradecenoyl-7 Coenzyme A  (mitochondrion)
   Genes: ACADVL and HADHA
   Evidence: PMID 21281499

229. Transport of 3-Hydroxytetradecenoyl Coenzyme A from Mitochondria into Cytosol
   3-Hydroxy Tetradecenoyl-7 Coenzyme A [mitochondrion] <-> 3-Hydroxy Tetradecenoyl-7 Coenzyme A [cytosol]
   Genes: DBI
   Evidence: PMID 20511713, 11859412, 16908521, 8001684
   Note: acyl coA binding protein is localized in cytosol, nucelus, golgi, E.R., mitochondrial inter memebrane space. In mitochondria its released when the integrity of the organelle is compromised. It has wide role in lipid metabolism, also acts as a coA transporter between different cellular compartments. can transport accumulated acyl coAs from cutosol into mitochondria for beta oxidation or into cytosol for either transport into other compartemnts or for elliciting signalling cascades.

230. Production of 3-Hydroxyhexadecenoylcoa
   Water + Flavin Adenine Dinucleotide Oxidized + Palmitoleyl Coenzyme A -> Flavin Adenine Dinucleotide Reduced + 3-Hydroxyhexadecenoyl Coenzyme A  (mitochondrion)
   Genes: ACADVL and HADHA
   Evidence: PMID 9510849

231. Transport of 3-Hydroxyhexadecenoylcoa from Mitochondria into the Cytosol
   3-Hydroxyhexadecenoyl Coenzyme A [mitochondrion] <-> 3-Hydroxyhexadecenoyl Coenzyme A [cytosol]
   Genes: DBI
   Evidence: PMID 20511713, 11859412, 16908521, 8001684
   Note: acyl coA binding protein is localized in cytosol, nucelus, golgi, E.R., mitochondrial inter memebrane space. In mitochondria its released when the integrity of the organelle is compromised. It has wide role in lipid metabolism, also acts as a coA transporter between different cellular compartments. can transport accumulated acyl coAs from cutosol into mitochondria for beta oxidation or into cytosol for either transport into other compartemnts or for elliciting signalling cascades.

232. Beta Oxidation of Long Chain Fatty Acid, EC 1.3.99.3
   6 Water + 6 Nicotinamide Adenine Dinucleotide + 6 Coenzyme A + 6 Flavin Adenine Dinucleotide Oxidized + Myristoyl Coenzyme A -> 6 Proton + 6 Nicotinamide Adenine Dinucleotide - Reduced + 7 Acetyl Coenzyme A + 6 Flavin Adenine Dinucleotide Reduced  (mitochondrion)
   Genes: ACADS or ACADM
   Evidence: PMID 2565344
   Note: TV Other enzymes: 1.3.3.6, 4.2.1.74, 4.2.1.17, 1.1.1.35, 1.1.1.211

233. Trans-Tetradec-2-Enoyl Coenzyme A Reductase, EC 1.3.1.38
   Nicotinamide Adenine Dinucleotide Phosphate + Myristoyl Coenzyme A <-> Proton + Nicotinamide Adenine Dinucleotide Phosphate - Reduced + (2E)-Tetradecenoyl Coenzyme A  (mitochondrion)
   Genes: PECR or MECR
   Evidence: PMID 12654921

234. (S)-3-Hydroxytetradecanoyl Coenzyme A Hydro-Lyase, EC 4.2.1.17
   Water + (2E)-Tetradecenoyl Coenzyme A -> (S)-3-Hydroxytetradecanoyl Coenzyme A  (mitochondrion)
   Genes: HADHA and EHHADH and ECHS1
   Evidence: PMID 8012501, 8188243

235. (S)-3-Hydroxytetradecanoyl Coenzyme A:NAD+ Oxidoreductase, EC 1.1.1.35
   Nicotinamide Adenine Dinucleotide + (S)-3-Hydroxytetradecanoyl Coenzyme A -> Proton + Nicotinamide Adenine Dinucleotide - Reduced + 3-Oxotetradecanoyl Coenzyme A  (mitochondrion)
   Genes: HADHA and EHHADH and HADH
   Evidence: PMID 10231530, 10329704, 1550553, 1651711, 7150615, 8188243, 8687463, 9553139

236. Lauroyl Coenzyme A:Acetyl Coenzyme A C-Acyltransferase, EC 2.3.1.16
   Coenzyme A + 3-Oxotetradecanoyl Coenzyme A -> Acetyl Coenzyme A + Lauroyl Coenzyme A  (mitochondrion)
   Genes: (ACAA2 and HADHB) or (HADHB and ACAA1)
   Evidence: PMID 1121274, 1679347, 3194209, 6378901, 8241273

237. Trans-Dodec-2-Enoyl Coenzyme A Reductase, EC 1.3.1.38
   Nicotinamide Adenine Dinucleotide Phosphate + Lauroyl Coenzyme A <-> Proton + Nicotinamide Adenine Dinucleotide Phosphate - Reduced + Trans-Dodec-2-Enoyl Coenzyme A  (mitochondrion)
   Genes: PECR or MECR
   Evidence: PMID 12654921

238. Dodecenoyl-Coenzyme A Delta Isomerase, EC 5.3.3.8
   Trans-Dodec-2-Enoyl Coenzyme A <-> Cis-Dodec-3-Enoyl Coenzyme A  (mitochondrion)
   Genes: ECI1 or ECI2
   Evidence: PMID 15351645

239. (S)-3-Hydroxydodecanoyl Coenzyme A Hydro-Lyase, EC 4.2.1.17
   (S)-3-Hydroxydodecanoyl Coenzyme A <-> Water + Trans-Dodec-2-Enoyl Coenzyme A  (mitochondrion)
   Genes: HADHA and EHHADH and ECHS1
   Evidence: PMID 8012501, 8188243

240. Acyl-CoA Oxidase, EC 1.3.3.6
   Ubiquinone-10 + Lauroyl Coenzyme A -> Ubiquinol-10 + Trans-Dodec-2-Enoyl Coenzyme A  (mitochondrion)
   Genes: ACOX3 or ACOX1
   Evidence: PMID 17603022, 1774065, 3597357, 6240978, 7876265

241. Fatty Acid Beta Oxidation (C12->C10), Mitochondrial
   Water + Nicotinamide Adenine Dinucleotide + Coenzyme A + Flavin Adenine Dinucleotide Oxidized + Lauroyl Coenzyme A -> Proton + Nicotinamide Adenine Dinucleotide - Reduced + Acetyl Coenzyme A + Flavin Adenine Dinucleotide Reduced + Decanoyl Coenzyme A (N-C10:0 Coenzyme A)  (mitochondrion)
   Genes: ACADM and ECHS1 and HADH and ACAA2
   Evidence: PMID 20195903, 20490924
   Note: mitochondrial beta oxidation.

242. Trans-Dec-2-Enoyl Coenzyme A Reductase, EC 1.3.1.38
   Nicotinamide Adenine Dinucleotide Phosphate + Decanoyl Coenzyme A (N-C10:0 Coenzyme A) <-> Proton + Nicotinamide Adenine Dinucleotide Phosphate - Reduced + Trans-Dec-2-Enoyl Coenzyme A  (mitochondrion)
   Genes: PECR or MECR
   Evidence: PMID 12654921

243. (S)-Hydroxydecanoyl Coenzyme A Hydro-Lyase, EC 4.2.1.17
   (S)-3-Hydroxydecanoyl Coenzyme A <-> Water + Trans-Dec-2-Enoyl Coenzyme A  (mitochondrion)
   Genes: HADHA and EHHADH and ECHS1
   Evidence: PMID 8012501, 8188243

244. Fatty Acid Beta Oxidation (C10:1->C8), Mitochondrial
   Water + Nicotinamide Adenine Dinucleotide + Coenzyme A + Trans-Dec-2-Enoyl Coenzyme A -> Proton + Nicotinamide Adenine Dinucleotide - Reduced + Acetyl Coenzyme A + Octanoyl Coenzyme A (N-C8:0 Coenzyme A)  (mitochondrion)
   Genes: ECHS1 and HADH and ACAA2
   Evidence: PMID 20195903, 20490924

245. Acyl-CoA Oxidase, EC 1.3.3.6
   Ubiquinone-10 + Decanoyl Coenzyme A (N-C10:0 Coenzyme A) -> Ubiquinol-10 + Trans-Dec-2-Enoyl Coenzyme A  (mitochondrion)
   Genes: ACOX3 or ACOX1
   Evidence: PMID 17603022, 1774065, 3597357, 6240978, 7876265

246. Fatty Acid Beta Oxidation (C10->Ohc10), Mitochondrial
   Water + Flavin Adenine Dinucleotide Oxidized + Decanoyl Coenzyme A (N-C10:0 Coenzyme A) -> Flavin Adenine Dinucleotide Reduced + (S)-3-Hydroxydecanoyl Coenzyme A  (mitochondrion)
   Genes: ACADM and ECHS1
   Evidence: PMID 1730577, 1912723, 7318031

247. Transport of (S)-3-Hydroxydecanoyl Coenzyme A from Mitochondria into the Cytosol
   (S)-3-Hydroxydecanoyl Coenzyme A [mitochondrion] <-> (S)-3-Hydroxydecanoyl Coenzyme A [cytosol]
   Genes: DBI
   Evidence: PMID 20511713, 11859412, 16908521, 8001684
   Note: acyl coA binding protein is localized in cytosol, nucelus, golgi, E.R., mitochondrial inter memebrane space. In mitochondria its released when the integrity of the organelle is compromised. It has wide role in lipid metabolism, also acts as a coA transporter between different cellular compartments. can transport accumulated acyl coAs from cutosol into mitochondria for beta oxidation or into cytosol for either transport into other compartemnts or for elliciting signalling cascades.

248. Fatty Acid Beta Oxidation (C10->C8), Mitochondrial
   Water + Nicotinamide Adenine Dinucleotide + Coenzyme A + Flavin Adenine Dinucleotide Oxidized + Decanoyl Coenzyme A (N-C10:0 Coenzyme A) -> Proton + Nicotinamide Adenine Dinucleotide - Reduced + Acetyl Coenzyme A + Flavin Adenine Dinucleotide Reduced + Octanoyl Coenzyme A (N-C8:0 Coenzyme A)  (mitochondrion)
   Genes: ACADM and ECHS1 and HADH and ACAA2
   Evidence: PMID 20195903, 20490924
   Note: mitochondrial beta oxidation.

249. Medium-Chain Acyl Coenzyme A Dehydrogenase, EC 1.3.8.7, 1.3.99.-
   Flavin Adenine Dinucleotide Oxidized + Decanoyl Coenzyme A (N-C10:0 Coenzyme A) -> Flavin Adenine Dinucleotide Reduced + Trans-Dec-2-Enoyl Coenzyme A  (mitochondrion)
   Genes: ACADM or ACAD9
   Evidence: PMID 13295225, 3597357

250. Fatty Acid Beta Oxidation (C12->Ohc12), Mitochondrial
   Water + Flavin Adenine Dinucleotide Oxidized + Lauroyl Coenzyme A -> Flavin Adenine Dinucleotide Reduced + (S)-3-Hydroxydodecanoyl Coenzyme A  (mitochondrion)
   Genes: ACADM and ECHS1
   Evidence: PMID 1730577

251. Transport of (S)-3-Hydroxydodecanoyl Coenzyme A from Mitochondria into the Cytosol
   (S)-3-Hydroxydodecanoyl Coenzyme A [mitochondrion] <-> (S)-3-Hydroxydodecanoyl Coenzyme A [cytosol]
   Genes: DBI
   Evidence: PMID 20511713, 11859412, 16908521, 8001684
   Note: acyl coA binding protein is localized in cytosol, nucelus, golgi, E.R., mitochondrial inter memebrane space. In mitochondria its released when the integrity of the organelle is compromised. It has wide role in lipid metabolism, also acts as a coA transporter between different cellular compartments. can transport accumulated acyl coAs from cutosol into mitochondria for beta oxidation or into cytosol for either transport into other compartemnts or for elliciting signalling cascades.

252. Medium-Chain Acyl Coenzyme A Dehydrogenase, EC 1.3.8.7, 1.3.8.8, 1.3.8.9, 1.3.99.-
   Flavin Adenine Dinucleotide Oxidized + Lauroyl Coenzyme A -> Flavin Adenine Dinucleotide Reduced + Trans-Dodec-2-Enoyl Coenzyme A  (mitochondrion)
   Genes: ACADVL or ACADL or ACADM or ACAD9
   Evidence: PMID 13295225, 1540149

253. Transport of (S)-3-Hydroxytetradecanoyl Coenzyme A from Mitochondria into the Cytosol
   (S)-3-Hydroxytetradecanoyl Coenzyme A [mitochondrion] <-> (S)-3-Hydroxytetradecanoyl Coenzyme A [cytosol]
   Genes: DBI
   Evidence: PMID 20511713, 11859412, 16908521, 8001684
   Note: acyl coA binding protein is localized in cytosol, nucelus, golgi, E.R., mitochondrial inter memebrane space. In mitochondria its released when the integrity of the organelle is compromised. It has wide role in lipid metabolism, also acts as a coA transporter between different cellular compartments. can transport accumulated acyl coAs from cutosol into mitochondria for beta oxidation or into cytosol for either transport into other compartemnts or for elliciting signalling cascades.

254. Acyl-CoA Oxidase, EC 1.3.3.6
   Ubiquinone-10 + Myristoyl Coenzyme A -> Ubiquinol-10 + (2E)-Tetradecenoyl Coenzyme A  (mitochondrion)
   Genes: ACOX3 or ACOX1
   Evidence: PMID 17603022, 1774065, 3597357, 6240978, 7876265

255. Fatty Acid Beta Oxidation (C14->C12), Mitochondrial
   Water + Nicotinamide Adenine Dinucleotide + Coenzyme A + Flavin Adenine Dinucleotide Oxidized + Myristoyl Coenzyme A -> Proton + Nicotinamide Adenine Dinucleotide - Reduced + Acetyl Coenzyme A + Flavin Adenine Dinucleotide Reduced + Lauroyl Coenzyme A  (mitochondrion)
   Genes: ACADVL and HADHA and HADHB
   Evidence: PMID 20195903, 20490924
   Note: mitochondrial beta oxidation.

256. Fatty Acid Beta Oxidation (C14->C14Oh), Mitochondrial
   Water + Flavin Adenine Dinucleotide Oxidized + Myristoyl Coenzyme A -> Flavin Adenine Dinucleotide Reduced + (S)-3-Hydroxytetradecanoyl Coenzyme A  (mitochondrion)
   Genes: ACADVL and HADHA
   Evidence: PMID 11427448

257. Medium-Chain Acyl Coenzyme A Dehydrogenase, EC 1.3.8.7, 1.3.8.8, 1.3.8.9, 1.3.99.-
   Flavin Adenine Dinucleotide Oxidized + Myristoyl Coenzyme A -> Flavin Adenine Dinucleotide Reduced + (2E)-Tetradecenoyl Coenzyme A  (mitochondrion)
   Genes: ACADVL or ACADL or ACADM or ACAD9
   Evidence: PMID 13295225, 1540149

258. Enoyl Coenzyme A Hydratase, EC 4.2.1.17, 1.1.1.35, 1.1.1.211, 1.3.8.7, 1.3.8.8, 1.3.8.9, 2.3.1.16
   9 Water + 9 Nicotinamide Adenine Dinucleotide + 9 Coenzyme A + 4 Flavin Adenine Dinucleotide Oxidized + Eicosa-5,8,11,14,17-All-Cis-Pentaenoyl Coenzyme A -> 9 Proton + 9 Nicotinamide Adenine Dinucleotide - Reduced + 10 Acetyl Coenzyme A + 4 Flavin Adenine Dinucleotide Reduced  (mitochondrion)
   Genes: ACAA1 or HSD17B10 or ACADVL or HADHA or ACADL or ACADM or ECHS1 or HADHB or HADH or ACAA2 or ACAD9

259. Fatty Acid Beta Oxidation (C18:4->C16:4), Mitochondrial
   Water + Nicotinamide Adenine Dinucleotide + Coenzyme A + Flavin Adenine Dinucleotide Oxidized + Stearidonoyl Coenzyme A -> Proton + Nicotinamide Adenine Dinucleotide - Reduced + Acetyl Coenzyme A + Flavin Adenine Dinucleotide Reduced + 4,7,10,13-Hexadecatetraenoyl Coenzyme A  (mitochondrion)
   Genes: ACADVL and HADHA and HADHB
   Evidence: PMID 20195903, 20490924

260. Fatty Acid Beta Oxidation (C16:4->C16:5), Mitochondrial
   Flavin Adenine Dinucleotide Oxidized + 4,7,10,13-Hexadecatetraenoyl Coenzyme A -> Flavin Adenine Dinucleotide Reduced + 2,4,7,10,13-Hexadecapentaenoyl Coenzyme A  (mitochondrion)
   Genes: ACADVL
   Note: acyl coA dehydrogenase

261. Fatty Acid Beta Oxidation (C16:5->C16:4), Mitochondrial
   Proton + Nicotinamide Adenine Dinucleotide Phosphate - Reduced + 2,4,7,10,13-Hexadecapentaenoyl Coenzyme A -> Nicotinamide Adenine Dinucleotide Phosphate + 3,7,10,13-Hexadecatetraenoyl Coenzyme A  (mitochondrion)
   Genes: DECR1
   Evidence: PMID 7818482
   Note: 2,4-dienoyl coA reductase

262. Isomerization (C16:4), Mitochondrial
   3,7,10,13-Hexadecatetraenoyl Coenzyme A -> 2,7,10,13-Hexadecatetraenoyl Coenzyme A  (mitochondrion)
   Genes: ECI1
   Note: cis-delta3->trans-delta2 isomerase

263. Fatty Acid Beta Oxidation (C16:4->C14:3), Mitochondrial
   Water + Nicotinamide Adenine Dinucleotide + Coenzyme A + 2,7,10,13-Hexadecatetraenoyl Coenzyme A -> Proton + Nicotinamide Adenine Dinucleotide - Reduced + Acetyl Coenzyme A + 5,8,11-Tetradecatrienoyl Coenzyme A  (mitochondrion)
   Genes: HADHA and HADHB
   Evidence: PMID 20195903, 20490924
   Note: beta oxidation

264. Fatty Acid Beta Oxidation (C14:3->C12:3), Mitochondrial
   Water + Nicotinamide Adenine Dinucleotide + Coenzyme A + Flavin Adenine Dinucleotide Oxidized + 5,8,11-Tetradecatrienoyl Coenzyme A -> Proton + Nicotinamide Adenine Dinucleotide - Reduced + Acetyl Coenzyme A + Flavin Adenine Dinucleotide Reduced + 3,6,9-Dodecatrienoyl Coenzyme A  (mitochondrion)
   Genes: ACADVL and HADHA and HADHB
   Evidence: PMID 20195903, 20490924